MegaModel for ASV00007 from 2 GCFs (ModelSEED/ProjectNotebooks), a genome-scale metabolic model of an organism or community that the file does not name: subsystems with one or two reactions
The model file names no subsystems; reactions are grouped by the subsystem or pathway that their identifiers have in BiGG, VMH, KEGG or MetaCyc, so a group may be only a fragment of its pathway.

- 4-nitrophenyl phosphate(2-) + H2O -> phosphate + 4-Hydroxynitrobenzene, p-Nitrophenol + H+ in the cytosol. 4-Nitrophenyl phosphate phosphohydrolase (EC 3.1.3.1, 3.1.3.2, 3.1.3.41), encoded by Akkermansia_muciniphila_YL44__.RAST.CDS.2672.
- Benzamide + H2O -> benzoate + Ammonium in the cytosol. Acylamide aminohydrolase (EC 3.5.1.4), encoded by Akkermansia_muciniphila_YL44__.RAST.CDS.1472.
Subsystem: Aminobenzoate degradation

- 5-amino-1-(5-phospho-D-ribosyl)imidazole-4-carboxylate + H+ -> 5-amino-1-(5-phospho-D-ribosyl)imidazole + CO2 in the cytosol. 5aizc decarboxylase (EC 4.1.1.21), encoded by (Akkermansia_muciniphila_YL44__.RAST.CDS.1729 and unknown gene) or Akkermansia_muciniphila_YL44__.RAST.CDS.1729.
- Diphosphate + Xanthosine 5-phosphate <-> Xanthine + 5-Phospho-alpha-D-ribose 1-diphosphate in the cytosol. Xanthine phosphoribosyltransferase, reversible (EC 2.4.2.22, 2.4.2.8), encoded by Akkermansia_muciniphila_YL44__.RAST.CDS.1243.
Subsystem: Purine catabolism

- 5-Carboxy-2-oxohept-3-enedioate + H+ -> 2-Hydroxyhepta-2-4-dienedioate + CO2 in the cytosol. 5 carboxy 2 oxohept 3 enedioate decarboxylation (EC 4.1.1.68), encoded by Akkermansia_muciniphila_YL44__.RAST.CDS.1669.
- 2-Hydroxyhepta-2-4-dienedioate <-> 2-Oxohept-3-ene-1,7-dioate in the cytosol. 2-hydroxyhepta-2,4-diene-1,7-dioate isomerase (EC 4.1.1.68), encoded by Akkermansia_muciniphila_YL44__.RAST.CDS.1669.
Subsystem: Tyrosine metabolism

- Acetoacetate + ATP + CoA -> Acetoacetyl-CoA + AMP + Diphosphate in the cytosol. Acetoacetyl Coenzyme A:Acetate Coa-Transferase (EC 6.2.1.16), encoded by unknown gene and (Akkermansia_muciniphila_YL44__.RAST.CDS.1981 or Akkermansia_muciniphila_YL44__.RAST.CDS.996).
- Succinyl-CoA <-> (R)-methylmalonyl-CoA(5-) in the cytosol. Methylmalonyl-CoA mutase (EC 5.4.99.2), encoded by Akkermansia_muciniphila_YL44__.RAST.CDS.1298.
Subsystem: Propanoate metabolism

- N-acetyl-D-glucosamine + ATP -> N-acetyl-D-glucosamine 6-phosphate(2-) + ADP + H+ in the cytosol. N-Acetylglucosamine Kinase (EC 2.7.1.59), no gene assigned.
Subsystem: Murein Recycling

- H+ + Pyruvate + Thiamine diphosphate -> CO2 + Hydroxy ethyl Thiamin diphosphate in the cytosol. pyruvatethiamin diphosphate acetaldehydetransferase (EC 2.2.1.6), encoded by (Akkermansia_muciniphila_YL44__.RAST.CDS.868 and Akkermansia_muciniphila_YL44__.RAST.CDS.2594) or (Akkermansia_muciniphila_YL44__.RAST.CDS.2689 and unknown gene).
Subsystem: Energy Production and Conversion

- (S)-2-Acetolactate + Thiamine diphosphate <-> Hydroxy ethyl Thiamin diphosphate + Pyruvate in the cytosol. 2-Acetolactate pyruvate-lyase (carboxylating) (EC 2.2.1.6), encoded by Akkermansia_muciniphila_YL44__.RAST.CDS.2594 and Akkermansia_muciniphila_YL44__.RAST.CDS.868.
- L-Glutamate 5-semialdehyde + H2O + NAD+ -> L-glutamate + 2 H+ + NADH in the cytosol. 1-pyrroline-5-carboxylate dehydrogenase (EC 1.5.1.12), encoded by Akkermansia_muciniphila_YL44__.RAST.CDS.1399.
Subsystem: Amino Acid Metabolism

- trans-Aconitate + S-Adenosyl-L-methionine -> E-3-carboxy-2-pentenedioate 6-methyl ester + S-Adenosyl-L-homocysteine in the cytosol. Trans-aconitate methyltransferase (EC 2.1.1.144), encoded by Akkermansia_muciniphila_YL44__.RAST.CDS.1021.
Subsystem: Alternate Carbon

- adenosyl-cobyric acid + 1-Aminopropan-2-ol + ATP -> Adenosyl cobinamide + ADP + H+ + phosphate in the cytosol. adenosylcobinamide-phosphate synthase (EC 6.3.1.10), encoded by Akkermansia_muciniphila_YL44__.RAST.CDS.897.
- D-1-Aminopropan-2-ol O-phosphate + adenosyl-cobyric acid + ATP -> Adenosyl cobinamide phosphate + ADP + H+ + phosphate in the cytosol. adenosylcobinamide-phosphate synthase (EC 6.3.1.10), encoded by Akkermansia_muciniphila_YL44__.RAST.CDS.897.
Subsystem: Vitamins and Cofactor Biosynthesis

- Adenosyl cobinamide + GTP -> GDP + Adenosyl cobinamide phosphate + H+ in the cytosol. Adenosyl cobinamide kinase (GTP) (EC 2.7.1.156), encoded by Akkermansia_muciniphila_YL44__.RAST.CDS.893.
- L-Threonine O-3-phosphate + H+ -> D-1-Aminopropan-2-ol O-phosphate + CO2 in the cytosol. threonine-phosphate decarboxylase (EC 4.1.1.81), encoded by Akkermansia_muciniphila_YL44__.RAST.CDS.898.
Subsystem: Vitamin B12 metabolism

- N,N-diacetylchitobiose + H2O <-> 2 N-acetyl-D-glucosamine in the cytosol. Hexosaminidase (EC 3.2.1.52), encoded by Akkermansia_muciniphila_YL44__.RAST.CDS.2050 or Akkermansia_muciniphila_YL44__.RAST.CDS.1228 or Akkermansia_muciniphila_YL44__.RAST.CDS.884 or Akkermansia_muciniphila_YL44__.RAST.CDS.1454 or Akkermansia_muciniphila_YL44__.RAST.CDS.1107 or Akkermansia_muciniphila_YL44__.RAST.CDS.1508 or Akkermansia_muciniphila_YL44__.RAST.CDS.2670 or Akkermansia_muciniphila_YL44__.RAST.CDS.164 or Akkermansia_muciniphila_YL44__.RAST.CDS.1493.
- UDP-N-acetyl-alpha-D-glucosamine(2-) <-> UDP-N-acetyl-D-galactosamine(2-) in the cytosol. UDP-N-Acetylglucosamine 4-Epimerase (EC 5.1.3.7), encoded by Akkermansia_muciniphila_YL44__.RAST.CDS.275 or Akkermansia_muciniphila_YL44__.RAST.CDS.1630.
Subsystem: Aminosugars metabolism

- Acetamide + H2O -> Acetate + Ammonium in the cytosol. amidase (EC 3.5.1.4), encoded by Akkermansia_muciniphila_YL44__.RAST.CDS.1472.
Subsystem: Other Amino Acid Metabolism

- chorismate + Ammonium -> anthranilate + H2O + H+ + Pyruvate in the cytosol. anthranilate synthase 2 (EC 4.1.3.27), encoded by Akkermansia_muciniphila_YL44__.RAST.CDS.730 and Akkermansia_muciniphila_YL44__.RAST.CDS.729.
- N-(5-Phospho-D-ribosyl)anthranilate <-> 1-(2-Carboxyphenylamino)-1-deoxy-D-ribulose 5-phosphate in the cytosol. phosphoribosylanthranilate isomerase (EC 5.3.1.24), encoded by Akkermansia_muciniphila_YL44__.RAST.CDS.732.
Subsystem: Phenylalanine, tyrosine and tryptophan biosynthesis

- ADP [cytosol] + 4 H+ [periplasm] + phosphate [cytosol] -> ATP [cytosol] + H2O [cytosol] + 3 H+ [cytosol]. ATP synthase (four protons for one ATP), periplasmatic, no gene assigned.
- 4.5 H+ [cytosol] + NADH [cytosol] + Ubiquinone-8 [cytosol] -> 3.5 H+ [periplasm] + NAD+ [cytosol] + Ubiquinol-8 [cytosol]. NADH dehydrogenase (ubiquinone-8 & 3.5 protons), periplasmatic, no gene assigned.
Subsystem: Respiration

- Dihydroneopterin -> 2-Amino-4-hydroxy-6-hydroxymethyl-7,8-dihydropteridine + glycolaldehyde in the cytosol. dihydroneopterin aldolase (EC 4.1.2.25), no gene assigned.
- 2-Amino-4-hydroxy-6-hydroxymethyl-7,8-dihydropteridine + 4-Aminobenzoate -> Dihydropteroate + H2O in the cytosol. dihydropteroate synthase (EC 2.5.1.15), encoded by Akkermansia_muciniphila_YL44__.RAST.CDS.551.
Subsystem: Folate biosynthesis

- GTP + 3 H2O -> 2,5-Diamino-6-hydroxy-4-(5-phosphoribosylamino)-pyrimidine + Formate + 2 H+ + Diphosphate in the cytosol. GTP cyclohydrolase II (EC 3.5.4.25), encoded by Akkermansia_muciniphila_YL44__.RAST.CDS.2080.
- 2,5-Diamino-6-hydroxy-4-(5-phosphoribosylamino)-pyrimidine + H2O + H+ -> 5-Amino-6-(5-phosphoribosylamino)uracil + Ammonium in the cytosol. diaminohydroxyphosphoribosylaminopyrimidine deaminase (EC 3.5.4.26), encoded by Akkermansia_muciniphila_YL44__.RAST.CDS.2601 and Akkermansia_muciniphila_YL44__.RAST.CDS.2601.
Subsystem: Riboflavin metabolism

- 6,7-dihydrobiopterin + H+ + NADH -> 5,6,7,8-tetrahydrobiopterin + NAD+ in the cytosol. 6, 7-Dihydropteridine Reductase (EC 1.5.1.34), encoded by Akkermansia_muciniphila_YL44__.RAST.CDS.1496 or Akkermansia_muciniphila_YL44__.RAST.CDS.626.
Subsystem: Tetrahydrobiopterin

- Hexadecenoate (n-C16:1) + ATP + CoA <-> Hexadecenoyl-CoA (n-C16:1CoA) + AMP + Diphosphate in the cytosol. Fatty-Acid- Coenzyme A Ligase (Hexadecenoate), encoded by Akkermansia_muciniphila_YL44__.RAST.CDS.1981 or Akkermansia_muciniphila_YL44__.RAST.CDS.996.
Subsystem: Fatty acid activation

- Farnesyl diphosphate + Isopentenyl diphosphate -> 2-trans,6-trans,10-trans-geranylgeranyl diphosphate(3-) + Diphosphate in the cytosol. Farnesyltranstransferase (EC 2.5.1.29), encoded by Akkermansia_muciniphila_YL44__.RAST.CDS.807.
Subsystem: Cholesterol metabolism

- Farnesyl diphosphate + Isopentenyl diphosphate -> trans,trans,cis-Geranylgeranyl diphosphate + Diphosphate in the cytosol. Farnesyltranstransferase (Trans, Trans, Cis-Geranylgeranyl Diphosphate-Generating) (EC 2.5.1.-), encoded by Akkermansia_muciniphila_YL44__.RAST.CDS.380.
- 2 2-trans,6-trans,10-trans-geranylgeranyl diphosphate(3-) <-> Prephytoene diphosphate + Diphosphate in the cytosol. geranylgeranyltransferase (EC 2.5.1.32), encoded by Akkermansia_muciniphila_YL44__.RAST.CDS.652.
Subsystem: N-Glycan biosynthesis

- CTP + Glycerol 3-phosphate + H+ -> CDPglycerol + Diphosphate in the cytosol. glycerol-3-phosphate cytidylyltransferase (EC 2.7.7.39), encoded by Akkermansia_muciniphila_YL44__.RAST.CDS.1025 or Akkermansia_muciniphila_YL44__.RAST.CDS.1029.
- all-trans-Hexaprenyl diphosphate + Isopentenyl diphosphate -> all-trans-Heptaprenyl diphosphate + Diphosphate in the cytosol. trans-hexaprenyltranstransferase (EC 2.5.1.30), encoded by Akkermansia_muciniphila_YL44__.RAST.CDS.807 and unknown gene.
Subsystem: Teichoic acid biosynthesis

- ATP + Glycine + 5-Phospho-beta-D-ribosylamine -> ADP + N1-(5-Phospho-D-ribosyl)glycinamide + H+ + phosphate in the cytosol. phosphoribosylglycinamide synthetase (EC 6.3.4.13), encoded by Akkermansia_muciniphila_YL44__.RAST.CDS.1161.
- N1-(5-Phospho-D-ribosyl)glycinamide + 10-Formyltetrahydrofolate -> N2-Formyl-N1-(5-phospho-D-ribosyl)glycinamide + H+ + 5,6,7,8-Tetrahydrofolate in the cytosol. phosphoribosylglycinamide formyltransferase, irreversible (EC 2.1.2.2), encoded by Akkermansia_muciniphila_YL44__.RAST.CDS.491.
Subsystem: Purine synthesis

- Lipoylprotein + Glycine + H+ -> S-Aminomethyldihydrolipoylprotein + CO2 in the cytosol. glycine-cleavage complex (EC 1.4.4.2), encoded by Akkermansia_muciniphila_YL44__.RAST.CDS.2108.
Subsystem: Glycine, serine and threonine metabolism

- S-Aminomethyldihydrolipoylprotein + 5,6,7,8-Tetrahydrofolate -> Dihydrolipolprotein + 5,10-Methylenetetrahydrofolate + Ammonium in the cytosol. glycine cleavage complex (EC 2.1.2.10), encoded by Akkermansia_muciniphila_YL44__.RAST.CDS.2106 and Akkermansia_muciniphila_YL44__.RAST.CDS.2107.
Subsystem: One carbon pool by folate

- Glycylphenylalanine + H2O <-> L-phenylalanine + Glycine in the cytosol. Hydrolysis of Glycylphenylalanine (EC 3.4.11.2), encoded by Akkermansia_muciniphila_YL44__.RAST.CDS.51.
Subsystem: Alternate Carbon and Nitrogen source, Dipeptide Metabolism

- CO2 + H2O <-> H+ + Bicarbonate in the cytosol. Carboxylic Acid Dissociation (EC 4.2.1.1), no gene assigned.
Subsystem: Nitrogen metabolism

- 2-Oxoglutarate + L-Histidinol phosphate <-> 3-(Imidazol-4-yl)-2-oxopropyl phosphate + L-glutamate in the cytosol. Histidinol-phosphate aminotransferase (EC 2.6.1.9), encoded by Akkermansia_muciniphila_YL44__.RAST.CDS.1497 and unknown gene.
Subsystem: Amino acids and related molecules

- L-2-Amino-6-oxopimelate -> H2O + H+ + 2,3,4,5-Tetrahydrodipicolinate in the cytosol. L-2-Amino-6-oxopimelate conversion to 2,3,4,5-Tetrahydrodipicolinate (spontaneous), no gene assigned.
Subsystem: Lysine metabolism

- L-Arogenate + Oxaloacetate <-> Prephenate + L-aspartate in the cytosol. L-arogenate:2-oxoglutarate aminotransferase (EC 2.6.1.57), encoded by Akkermansia_muciniphila_YL44__.RAST.CDS.1497.
Subsystem: Phenylalanine metabolism

- H2O + Maltose -> 2 D-glucose in the cytosol. Alpha-Glucosidase (EC 3.2.1.20), encoded by Akkermansia_muciniphila_YL44__.RAST.CDS.136 or Akkermansia_muciniphila_YL44__.RAST.CDS.602.
Subsystem: Starch and sucrose metabolism

- L-malate + NADP+ -> CO2 + NADPH + Pyruvate in the cytosol. Malic Enzyme (NADP) (EC 1.1.1.40), encoded by Akkermansia_muciniphila_YL44__.RAST.CDS.1450.
- H2O + Diphosphate -> H+ + 2 phosphate in the cytosol. Inorganic Diphosphatase (EC 3.6.1.1), encoded by Akkermansia_muciniphila_YL44__.RAST.CDS.420.
Subsystem: Anaplerotic Reactions

- 1D-myo-inositol 3-phosphate(2-) + H2O -> myo-inositol + phosphate in the cytosol. Myo-Inositol 3-Phosphatase (EC 3.1.3.25), encoded by Akkermansia_muciniphila_YL44__.RAST.CDS.442.
- 1D-myo-inositol 4-phosphate(2-) + H2O -> myo-inositol + phosphate in the cytosol. Myo-Inositol 4-Phosphatase (EC 3.1.3.25), encoded by Akkermansia_muciniphila_YL44__.RAST.CDS.442.
Subsystem: Inositol phosphate metabolism

- dTTP + NAD+ -> dTDP + H+ + NADP+ in the cytosol. NAD kinase (dTTP) (EC 2.7.1.23), encoded by Akkermansia_muciniphila_YL44__.RAST.CDS.40.
Subsystem: Nucleotides and nucleic acids

- ATP + Deamino-NAD+ + L-glutamine + H2O -> AMP + L-glutamate + H+ + NAD+ + Diphosphate in the cytosol. NAD Synthase (Glutamine-Hydrolysing) (EC 6.3.5.1), encoded by Akkermansia_muciniphila_YL44__.RAST.CDS.2314 or Akkermansia_muciniphila_YL44__.RAST.CDS.1778.
- H2O + Nicotinate D-ribonucleotide -> Nicotinate D-ribonucleoside + phosphate in the cytosol. Nicotinate D-Ribonucleotide Phosphohydrolase (EC 3.1.3.-, 3.1.3.5), encoded by Akkermansia_muciniphila_YL44__.RAST.CDS.38.
Subsystem: NAD Metabolism

- ATP + IDP(3-) <-> ADP + ITP(3-) in the cytosol. Nucleoside-Diphosphate Kinase (ATP:IDP) (EC 2.7.4.6), encoded by Akkermansia_muciniphila_YL44__.RAST.CDS.789.
Subsystem: Purine metabolism

- NMN + H2O -> N-Ribosylnicotinamide + phosphate in the cytosol. 5-Nucleotidase (dTMP) (EC 3.1.3.35, 3.1.3.5, 3.1.3.89), encoded by Akkermansia_muciniphila_YL44__.RAST.CDS.38.
Subsystem: Vitamin B2 metabolism

- Orotate + 5-Phospho-alpha-D-ribose 1-diphosphate -> Orotidine 5-phosphate + Diphosphate in the cytosol. Orotidine-5-phosphate pyrophosphate phosphoribosyltransferase (EC 2.4.2.10), encoded by Akkermansia_muciniphila_YL44__.RAST.CDS.1455.
Subsystem: Pyrimidine synthesis

- UDP-N-acetylmuramoyl-L-alanyl-gamma-D-glutamyl-L-lysyl-D-alanyl-D-alanine + Undecaprenyl phosphate -> Undecaprenyl-diphospho-N-acetylmuramoyl-L-alanyl-gamma-D-glutamyl-L-lysyl-D-alanyl-D-alanine + UMP in the cytosol. phospho-N-acetylmuramoyl-pentapeptide-transferase (gamma-glutamate) (EC 2.7.8.13), encoded by Akkermansia_muciniphila_YL44__.RAST.CDS.2358.
- Undecaprenyl-diphospho-N-acetylmuramoyl-L-alanyl-gamma-D-glutamyl-L-lysyl-D-alanyl-D-alanine + UDP-N-acetyl-alpha-D-glucosamine(2-) -> Undecaprenyl-diphospho-N-acetylmuramoyl-(N-acetylglucosamine)-L-alanyl-gamma-D-glutamyl-L-lysyl-D-alanyl-D-alanine + H+ + UDP in the cytosol. UDP-N-acetylglucosamine-N-acetylmuramyl-(pentapeptide)pyrophosphoryl-undecaprenol N-acetylglucosamine transferase (EC 2.4.1.227), encoded by Akkermansia_muciniphila_YL44__.RAST.CDS.2362.
Subsystem: Peptidoglycan Metabolism

- S-Acetyldihydrolipoamide + CoA <-> Acetyl-CoA + dihydrolipoamide in the cytosol. pyruvate dehydrogenase (dihydrolipoamide) reversible (EC 2.3.1.12), encoded by Akkermansia_muciniphila_YL44__.RAST.CDS.65.
Subsystem: Gluconeogenesis

- ATP + phosphate + Pyruvate -> AMP + H+ + Phosphoenolpyruvate + Diphosphate in the cytosol. Pyruvate,phosphate dikinase. (EC 2.7.9.1), encoded by Akkermansia_muciniphila_YL44__.RAST.CDS.1291.
Subsystem: Central Metabolism

- Diphosphate [extracellular space] <-> Diphosphate [periplasm]. Diphosphate diffusion extracellular to periplasm, no gene assigned.
Subsystem: Transport

- D-4-Phosphopantothenate + ATP + L-cysteine -> N-((R)-4-Phosphopantothenoyl)-L-cysteine + AMP + H+ + Diphosphate in the cytosol. Phosphopantothenate-Cysteine Ligase (EC 6.3.2.-, 6.3.2.5), encoded by Akkermansia_muciniphila_YL44__.RAST.CDS.2134.
Subsystem: CoA Biosynthesis

- ATP + H+ + Pantetheine 4-phosphate -> Dephospho-CoA + Diphosphate in the cytosol. Phosphopantetheine Adenylyltransferase (Ec 2.7.7.3), encoded by Akkermansia_muciniphila_YL44__.RAST.CDS.1017.
- D-4-Phosphopantothenate + CTP + L-cysteine -> N-((R)-4-Phosphopantothenoyl)-L-cysteine + CMP + H+ + Diphosphate in the cytosol. (R)-4-Phosphopantothenate:L-Cysteine Ligase Ec:6.3.2.5, encoded by Akkermansia_muciniphila_YL44__.RAST.CDS.2134.
Subsystem: COA SYNTHESIS

- Lipoate + ATP <-> lipoyl-AMP(1-) + Diphosphate in the cytosol. RE1944 (EC 2.3.1.65), encoded by Akkermansia_muciniphila_YL44__.RAST.CDS.723.
Subsystem: LIPOATE METABOLISM

- 2-Oxoglutarate + H+ + Isochorismate -> 2-Succinyl-5-enolpyruvyl-6-hydroxy-3-cyclohexene-1-carboxylate + CO2 in the cytosol. 2-succinyl-5-enolpyruvyl-6-hydroxy-3-cyclohexene-1-carboxylic-acid synthase (EC 2.2.1.9), encoded by Akkermansia_muciniphila_YL44__.RAST.CDS.1444.
Subsystem: Ubiquinone and other terpenoid-quinone biosynthesis

- 2 superoxide + 2 H+ -> Hydrogen peroxide + O2 in the cytosol. Superoxide Dismutase (EC 1.15.1.1), encoded by Akkermansia_muciniphila_YL44__.RAST.CDS.802.
- 2 Hydrogen peroxide -> 2 H2O + O2 in the cytosol. Hydrogen-Peroxide:Hydrogen-Peroxide Oxidoreductase Ec:1.11.1.6, encoded by Akkermansia_muciniphila_YL44__.RAST.CDS.1403.
Subsystem: ROS Detoxification

- Pyruvate + L-serine <-> 3-hydroxypyruvate + L-alanine in the cytosol. serine-pyruvate aminotransferase (EC 2.6.1.51), encoded by Akkermansia_muciniphila_YL44__.RAST.CDS.2414 and unknown gene.
Subsystem: Alanine, aspartate and glutamate metabolism

- Stachyose + H2O <-> D-Galactose + Raffinose in the cytosol. a-galactosidase (stachyose) (EC 3.2.1.22), encoded by Akkermansia_muciniphila_YL44__.RAST.CDS.371 or Akkermansia_muciniphila_YL44__.RAST.CDS.2654.
Subsystem: Plant polysaccharide degradation

- Hydrogen peroxide + Reduced thioredoxin -> 2 H2O + Oxidized thioredoxin in the cytosol. hydrogen peroxide reductase (thioredoxin) (EC 1.11.1.7), encoded by Akkermansia_muciniphila_YL44__.RAST.CDS.2400.
Subsystem: Cofactor and Prosthetic Group Metabolism

- H+ + NADPH + Oxidized thioredoxin <-> NADP+ + Reduced thioredoxin in the cytosol. Thioredoxin reductase (EC 1.8.1.9), encoded by Akkermansia_muciniphila_YL44__.RAST.CDS.475.
Subsystem: Sulfur metabolism

- L-tryptophan + H2O -> Indole + Ammonium + Pyruvate in the cytosol. Tryptophanase (L-tryptophan) irreversible, encoded by Akkermansia_muciniphila_YL44__.RAST.CDS.1310.
Subsystem: Tryptophan metabolism

- 2-Hydroxy-3-oxopropanoate + H+ + NADH -> D-glycerate + NAD+ in the cytosol. tartronate semialdehyde reductase irreversible, encoded by Akkermansia_muciniphila_YL44__.RAST.CDS.1253.
- 2-Hydroxy-3-oxopropanoate + H+ + NADPH <-> D-glycerate + NADP+ in the cytosol. tartronate semialdehyde reductase, NADP (EC 1.1.1.60), encoded by Akkermansia_muciniphila_YL44__.RAST.CDS.1253.
Subsystem: Glyoxylate and dicarboxylate metabolism

- Isocitrate + NADP+ <-> oxalatosuccinate(3-) + H+ + NADPH in the cytosol. Isocitrate:NADP+ Oxidoreductase (Decarboxylating) Ec:1.1.1.42, encoded by Akkermansia_muciniphila_YL44__.RAST.CDS.1182.
- oxalatosuccinate(3-) + H+ -> 2-Oxoglutarate + CO2 in the cytosol. Oxalosuccinate:NADP+ Oxidoreductase (Decarboxylating) Ec:1.1.1.42, encoded by Akkermansia_muciniphila_YL44__.RAST.CDS.1182.
Subsystem: Citrate cycle (TCA cycle)